Skeletal Muscle ['T1(81429)'] (ACabbia/tissueModels-distance): NAD Metabolism
Organism: an organism or community that the file does not name
10 reactions and 10 genes.
The model file names no subsystems; reactions are grouped by the subsystem or pathway that their identifiers have in BiGG, VMH, KEGG or MetaCyc, so a group may be only a fragment of its pathway.

reaction | equation | compartment | EC | gene rule | PMID
NADNe: NAD nucleosidase,extracellular | water + NAD(1-) → ADP-D-ribose(2-) + proton + nicotinamide | extracellular space | 3.2.2.5, 3.2.2.6, 3.5.1.- | HGNC:1667 | -
NADPNe: NADP nucleosidase,extracellular | water + NADP(3-) → ADP-D-ribose 2'-phosphate(4-) + proton + nicotinamide | extracellular space | 3.2.2.6 | HGNC:1667 | -
NMNS: NMN synthetase | proton + nicotinamide + 5-O-phosphonato-alpha-D-ribofuranosyl diphosphate(5-) → NMN(-) + diphosphate(3-) | cytoplasm | 2.4.2.12 | HGNC:30092 | -
r0527: Nicotinamide-D-ribonucleotide amidohydrolase Nicotinate and nicotinamide metabolism EC:3.5.1.42 | water + NMN(-) ⇌ ammonium + nicotinate D-ribonucleotide(2-) | cytoplasm | - | - | -
NT5C: Nicotinate D-ribonucleotide phosphohydrolase | water + nicotinate D-ribonucleotide(2-) → D-ribosylnicotinate + hydrogenphosphate | cytoplasm | 3.1.3.-, 3.1.3.5 | HGNC:17144 or HGNC:17818 or HGNC:17820 or HGNC:8021 or HGNC:8022 | -
NICRNS: Nicotinate D-ribonucleotide synthase (ATP) | ATP(4-) + D-ribosylnicotinate → ADP(3-) + proton + nicotinate D-ribonucleotide(2-) | cytoplasm | 2.7.1.173 | - | -
r0584: Deamino-NAD+ nucleotidohydrolase Nicotinate and nicotinamide metabolism EC:3.6.1.9 | deamido-NAD(+) + water ⇌ AMP(2-) + 2 proton + nicotinate D-ribonucleotide(2-) | cytoplasm | - | - | -
NNMT: Nicotinamide N-methyltransferase | S-adenosyl-L-methionine + nicotinamide → 1-methylnicotinamide + S-adenosyl-L-homocysteine | cytoplasm | 2.1.1.1 | HGNC:7861 | -
NP1: nucleotide phosphatase | proton + nicotinic acid + alpha-D-ribose 1-phosphate(2-) → D-ribosylnicotinate + hydrogenphosphate | cytoplasm | 2.4.2.1 | HGNC:7892 | -
THD1m: NAD(P) transhydrogenase | proton [cytoplasm] + NADH(2-) [mitochondrion] + NADP(3-) [mitochondrion] → proton [mitochondrion] + NAD(1-) [mitochondrion] + NADPH(4-) [mitochondrion] | several | 1.6.1.2, 1.6.1.5 | HGNC:7863 | -